2702.509 (emmamglass/bacterialvaginosis_interactions): Transport
Organism: Gardnerella vaginalis
61 reactions.
The model file names no subsystems; reactions are grouped by the subsystem or pathway that their identifiers have in BiGG, VMH, KEGG or MetaCyc, so a group may be only a fragment of its pathway.

1. TRANS-RXN0-480.cp
   Selenocysteine [extracellular] <-> Selenocysteine [cytosol]

2. Acyl-[acyl-carrier-protein] transporter
   hexadecanoyl-acp [extracellular] <-> hexadecanoyl-acp [cytosol]

3. -
   Malonyl-CoA [extracellular] <-> Malonyl-CoA [cytosol]

4. manganese transport in via permease (no H+)
   Mn2+ [extracellular] <-> Mn2+ [cytosol]

5. sulfate transport exchange via proton symport
   H+ [extracellular] + Sulfite [extracellular] <-> H+ [cytosol] + Sulfite [cytosol]

6. Co(III) Reductase: S. oneidensis
   methymenaquinol 7 [extracellular] + 2 Co3+ [extracellular] <-> methylmenaquinone 7 [cytosol] + 2 H+ [cytosol] + 2 Co2+ [cytosol]

7. Rxnbwi-115367.Ce
   Co2+ [extracellular] + H2O [extracellular] + ATP [cytosol] <-> ADP [cytosol] + Phosphate [cytosol] + H+ [cytosol] + Co2+ [cytosol]

8. Sulfite Reductase (methylmenaquinone)
   Sulfite [extracellular] + 3 methymenaquinol 7 [extracellular] <-> 3 H2O [cytosol] + H2S [cytosol] + 3 methylmenaquinone 7 [cytosol]

9. Tetrathionate Reductase
   Tetrathionate [extracellular] + methymenaquinol 7 [extracellular] <-> 2 H2S2O3 [cytosol] + methylmenaquinone 7 [cytosol]

10. Fe (III) Reductase (methylmenaquinone 7: 2H per 2 e-)
   2 fe3 [extracellular] + methymenaquinol 7 [extracellular] <-> 2 H+ [cytosol] + 2 Fe2+ [cytosol] + methylmenaquinone 7 [cytosol]

11. squalene endoplamic reticular transport
   Supraene [extracellular] <-> Supraene [cytosol]

12. D-alanyl-D-alanine (DalaDala) transport via diffusion (extracellular to periplasm)
   Ala-Ala [extracellular] <-> Ala-Ala [cytosol]

13. fatty acid peroxisomal transport
   tetracosanoate [extracellular] <-> tetracosanoate [cytosol]

14. magnesium transport in/out via permease (no H+), EC 1.A.35.-.-
   Mg [extracellular] <-> Mg [cytosol]

15. fatty acid peroxisomal transport via ABC system
   Tetradecenoyl-CoA [extracellular] + H2O [extracellular] + ATP [cytosol] <-> ADP [cytosol] + Phosphate [cytosol] + H+ [cytosol] + Tetradecenoyl-CoA [cytosol]

16. catechol transport via diffusion ( periplasm)
   Catechol [extracellular] <-> Catechol [cytosol]

17. UDP-N-acetyl-D-glucosamine transport via diffusion (extracellular to periplasm)
   UDP-N-acetylglucosamine [extracellular] <-> UDP-N-acetylglucosamine [cytosol]

18. fructoselysine transporter via diffusion (extracellular)
   fructoselysine [extracellular] <-> fructoselysine [cytosol]

19. Fructoselysine transport via proton symport (periplasm)
   fructoselysine [extracellular] + H+ [extracellular] <-> H+ [cytosol] + fructoselysine [cytosol]

20. LalaDgluMdapDala (pentapeptide) transport via diffusion (extracellular to periplasm)
   L-alanine-D-glutamate-meso-2,6-diaminoheptanedioate-D-alanine [extracellular] <-> L-alanine-D-glutamate-meso-2,6-diaminoheptanedioate-D-alanine [cytosol]

21. Dipeptide transport (met-ala)
   L-met-L-ala [extracellular] <-> L-met-L-ala [cytosol]

22. Dipeptide transport (ala-leu)
   L-ala-L-leu [extracellular] <-> L-ala-L-leu [cytosol]

23. Intracellular_FADH2_transport
   FADH2 [extracellular] <-> FADH2 [cytosol]

24. dAMP transport via diffusion (extracellular to periplasm)
   dAMP [extracellular] <-> dAMP [cytosol]

25. Acyl-[acyl-carrier-protein] transporter, mitochondrial
   Acetyl-ACP [extracellular] <-> Acetyl-ACP [cytosol]

26. 3-Methyl-2-oxopentanoate transport, diffusion, mitochondrial
   3MOP [extracellular] <-> 3MOP [cytosol]

27. Mitochondrial thiamine pyrophosphate carrier 1
   TPP [extracellular] <-> TPP [cytosol]

28. calcium (Ca+2) transport via diffusion (extracellular to periplasm)
   Ca2+ [extracellular] <-> Ca2+ [cytosol]

29. sphinganine 1-phosphate endoplasmic reticular transport
   Sphinganine 1-phosphate [extracellular] <-> Sphinganine 1-phosphate [cytosol]

30. 5-Methyltetrahydrofolate mitochondrial transport via diffusion
   5-Methyltetrahydrofolate [extracellular] <-> 5-Methyltetrahydrofolate [cytosol]

31. 3-methyl-2-oxobutanoate transport, diffusion, mitochondrial
   3-Methyl-2-oxobutanoate [extracellular] <-> 3-Methyl-2-oxobutanoate [cytosol]

32. all-trans-Octaprenyl diphosphate
   Farnesylfarnesylgeraniol [extracellular] <-> Farnesylfarnesylgeraniol [cytosol]

33. TRANS-RXN0-479.cp
   Selenite [extracellular] + H2O [extracellular] + ATP [cytosol] <-> ADP [cytosol] + Phosphate [cytosol] + H+ [cytosol] + Selenite [cytosol]

34. Chloride/Proton Antiport
   2 Cl- [extracellular] + H+ [extracellular] <-> H+ [cytosol] + 2 Cl- [cytosol]

35. Trans-Rxnavi-26433.Ce.Brachyexp.Cpd0-1133_Cpd0-1133
   Celloheptaose [extracellular] <-> Celloheptaose [cytosol]

36. JM_Cre_733
   Oxaloacetate [extracellular] + H+ [extracellular] + Citrate [extracellular] <-> Oxaloacetate [cytosol] + H+ [cytosol] + Citrate [cytosol]

37. farnesyl diphosphate transport (mitochondrial)
   Farnesyldiphosphate [extracellular] <-> Farnesyldiphosphate [cytosol]

38. Oxaloacetate Decarboxylase (na pump)
   Oxaloacetate [extracellular] + H+ [extracellular] + 2 Na+ [extracellular] <-> CO2 [cytosol] + Pyruvate [cytosol] + 2 Na+ [cytosol]

39. Dipeptide transport (ala-gln)
   L-ala-L-gln [extracellular] <-> L-ala-L-gln [cytosol]

40. L-Prolinylglycine transport via diffusion (extracellular to periplasm)
   L-Prolinylglycine [extracellular] <-> L-Prolinylglycine [cytosol]

41. Dipeptide transport (ala-his)
   L-ala-L-his [extracellular] <-> L-ala-L-his [cytosol]

42. Transport of dethiobiotin, mitochondrial
   Dethiobiotin [extracellular] <-> Dethiobiotin [cytosol]

43. Cotransport of L-serine and H+
   2 L-Serine [extracellular] + 2 H+ [extracellular] <-> 2 L-Serine [cytosol] + 2 H+ [cytosol]

44. Cotransport of L-alanine and H+
   2 L-Alanine [extracellular] + 2 H+ [extracellular] <-> 2 L-Alanine [cytosol] + 2 H+ [cytosol]

45. D-Glucose Transport Via Pep:Pyr Pts
   D-Glucose [extracellular] + Phosphoenolpyruvate [cytosol] -> Pyruvate [cytosol] + D-glucose-6-phosphate [cytosol]

46. Trans-Rxnbwi-115637.Ce.Maizeexp.Ile_Ile
   H+ [extracellular] + L-Isoleucine [extracellular] <-> H+ [cytosol] + L-Isoleucine [cytosol]

47. Trans-Rxnbwi-115637.Ce.Maizeexp.Thr_Thr
   H+ [extracellular] + L-Threonine [extracellular] <-> H+ [cytosol] + L-Threonine [cytosol]

48. Aspartate:Na+ symporter
   L-Aspartate [extracellular] + Na+ [extracellular] <-> L-Aspartate [cytosol] + Na+ [cytosol]

49. Trans-Rxnbwi-115637.Ce.Maizeexp.Asn_Asn
   H+ [extracellular] + L-Asparagine [extracellular] <-> H+ [cytosol] + L-Asparagine [cytosol]

50. Cotransport of L-methionine and H+
   2 L-Methionine [extracellular] + 2 H+ [extracellular] <-> 2 L-Methionine [cytosol] + 2 H+ [cytosol]

51. Cotransport of L-cysteine and H+
   2 H+ [extracellular] + 2 L-Cysteine [extracellular] <-> 2 H+ [cytosol] + 2 L-Cysteine [cytosol]

52. Atp Phosphohydrolase (Polar-Amino-Acid-Importing), EC 3.6.3.21
   L-Lysine [extracellular] + H2O [extracellular] + ATP [cytosol] -> ADP [cytosol] + Phosphate [cytosol] + L-Lysine [cytosol] + H+ [cytosol]

53. Cotransport of L-leucine and H+
   2 H+ [extracellular] + 2 L-Leucine [extracellular] <-> 2 H+ [cytosol] + 2 L-Leucine [cytosol]

54. Cotransport of L-glycine and H+
   2 Glycine [extracellular] + 2 H+ [extracellular] <-> 2 Glycine [cytosol] + 2 H+ [cytosol]

55. -
   L-Glutamate [extracellular] + L-Proline [extracellular] <-> L-Glutamate [cytosol] + L-Proline [cytosol]

56. Cotransport of L-phenylalanine and H+
   2 L-Phenylalanine [extracellular] + 2 H+ [extracellular] <-> 2 L-Phenylalanine [cytosol] + 2 H+ [cytosol]

57. Cotransport of L-histidine and H+
   2 H+ [extracellular] + 2 L-Histidine [extracellular] <-> 2 H+ [cytosol] + 2 L-Histidine [cytosol]

58. sodium independent glutamine/arginine exchange
   L-Arginine [extracellular] + L-Glutamine [extracellular] <-> L-Arginine [cytosol] + L-Glutamine [cytosol]

59. Trans-Rxnbwi-115637.Ce.Maizeexp.Trp_Trp, EC 2.A.3.1.-
   L-Tryptophan [extracellular] + H+ [extracellular] <-> L-Tryptophan [cytosol] + H+ [cytosol]

60. Nonpolar-Amino-Acid-Transporting Atpase, EC 3.6.3.22
   L-Valine [extracellular] + H2O [extracellular] + ATP [cytosol] -> ADP [cytosol] + Phosphate [cytosol] + H+ [cytosol] + L-Valine [cytosol]

61. L-tyrosine transport via diffusion (extracellular to periplasm)
   L-Tyrosine [extracellular] <-> L-Tyrosine [cytosol]